Lactobacillus floricola DSM 23037 = JCM 16512 (Tjmoutinho/Lactobacillus): Pyrimidine metabolism
Organism: Holzapfeliella floricola DSM 23037 = JCM 16512
36 reactions and 54 genes.
The model file names no subsystems; reactions are grouped by the subsystem or pathway that their identifiers have in BiGG, VMH, KEGG or MetaCyc, so a group may be only a fragment of its pathway.

1. ATP:CMP phosphotransferase (rxn00364_c), EC 2.7.4.14, 2.7.4.25
   ATP + CMP + H+ <=> ADP + CDP  (cytosol)
   Genes: 1423744_._3_._peg_._406

2. 2'-Deoxycytidine diphosphate:oxidized-thioredoxin 2'-oxidoreductase (rxn06076_c), EC 1.17.4.1
   CDP + trdrd => H2O + dCDP + trdox  (cytosol)
   Genes: (1423744_._3_._peg_._1677 or 1423744_._3_._peg_._1678 or 1423744_._3_._peg_._1679 or 1423744_._3_._peg_._1680) and 1423744_._3_._peg_._1676

3. ATP:dCMP phosphotransferase (rxn01219_c), EC 2.7.4.14, 2.7.4.25
   ATP + H+ + dCMP <=> ADP + dCDP  (cytosol)
   Genes: 1423744_._3_._peg_._406

4. NADPH:oxidized-thioredoxin oxidoreductase (rxn05289_c), EC 1.6.4.5, 1.8.1.9
   NADPH + H+ + trdox <=> NADP + trdrd  (cytosol)
   Genes: 1423744_._3_._peg_._22 or 1423744_._3_._peg_._23 or 1423744_._3_._peg_._24

5. 2'-Deoxyuridine 5'-diphosphate:oxidized-thioredoxin 2'-oxidoreductase (rxn06075_c), EC 1.17.4.1
   UDP + trdrd => H2O + dUDP + trdox  (cytosol)
   Genes: (1423744_._3_._peg_._1677 or 1423744_._3_._peg_._1678 or 1423744_._3_._peg_._1679 or 1423744_._3_._peg_._1680) and 1423744_._3_._peg_._1676

6. ATP:dUMP phosphotransferase (rxn01517_c), EC 2.7.4.4, 2.7.4.9
   ATP + H+ + dUMP <=> ADP + dUDP  (cytosol)
   Genes: 1423744_._3_._peg_._1612

7. 2'-Deoxyuridine 5'-triphosphate:oxydized-thioredoxin 2'-oxidoreductase (rxn05235_c), EC 1.17.4.2
   H2O + dCTP + trdox => CTP + trdrd  (cytosol)

8. UTP:ammonia ligase(ADP-forming) (rxn00410_c), EC 6.3.4.2
   ATP + NH3 + UTP <=> ADP + Phosphate + CTP + 2 H+  (cytosol)
   Genes: (1423744_._3_._peg_._276 or 1423744_._3_._peg_._277) or 1423744_._3_._peg_._172

9. (S)-Dihydroorotate amidohydrolase (rxn01465_c), EC 3.5.2.3
   H2O + S-Dihydroorotate <=> H+ + N-Carbamoyl-L-aspartate  (cytosol)
   Genes: 1423744_._3_._peg_._1261 or 1423744_._3_._peg_._1262

10. ITP:cytidine 5'-phosphotransferase (rxn00707_c), EC 2.7.1.48
   ITP + Cytidine <=> CMP + H+ + IDP  (cytosol)
   Genes: 1423744_._3_._peg_._406

11. ITP:uridine 5'-phosphotransferase (rxn00715_c), EC 2.7.1.48
   ITP + Uridine <=> H+ + IDP + UMP  (cytosol)
   Genes: 1423744_._3_._peg_._336

12. GTP:uridine 5'-phosphotransferase (rxn00713_c), EC 2.7.1.48
   GTP + Uridine <=> GDP + H+ + UMP  (cytosol)
   Genes: 1423744_._3_._peg_._336

13. ATP:UMP phosphotransferase (rxn00119_c), EC 2.7.4.14, 2.7.4.22, 2.7.4.4
   ATP + H+ + UMP <=> ADP + UDP  (cytosol)
   Genes: 1423744_._3_._peg_._205 or 1423744_._3_._peg_._1612

14. ATP:uridine 5'-phosphotransferase (rxn00709_c), EC 2.7.1.48
   ATP + Uridine <=> ADP + H+ + UMP  (cytosol)
   Genes: 1423744_._3_._peg_._336

15. GTP:cytidine 5'-phosphotransferase (rxn00369_c), EC 2.7.1.-, 2.7.1.48
   GTP + Cytidine <=> GDP + CMP + H+  (cytosol)
   Genes: 1423744_._3_._peg_._336

16. 2',3'-Cyclic CMP 3'-nucleotidohydrolase (rxn02762_c), EC 3.1.4.16
   H2O + 2',3'-Cyclic CMP => H+ + 3'-CMP  (cytosol)
   Genes: 1423744_._3_._peg_._428 or 1423744_._3_._peg_._429

17. 2',3'-Cyclic UMP 3'-nucleotidohydrolase (rxn02522_c), EC 3.1.4.16
   H2O + 2',3'-Cyclic UMP => H+ + 3'-UMP  (cytosol)
   Genes: 1423744_._3_._peg_._428 or 1423744_._3_._peg_._429

18. UTP:L-glutamine amido-ligase (ADP-forming) (rxn00412_c), EC 6.3.4.2
   H2O + ATP + L-Glutamine + UTP => ADP + Phosphate + L-Glutamate + CTP + 2 H+  (cytosol)
   Genes: (1423744_._3_._peg_._276 or 1423744_._3_._peg_._277) or 1423744_._3_._peg_._172

19. hydrogen-carbonate:L-glutamine amido-ligase (ADP-forming, carbamate-phosphorylating) (rxn00414_c), EC 6.3.5.5
   H2O + 2 ATP + L-Glutamine + H2CO3 => 2 ADP + Phosphate + L-Glutamate + 2 H+ + Carbamoylphosphate  (cytosol)
   Genes: (1423744_._3_._peg_._1264 or 1423744_._3_._peg_._710 or 1423744_._3_._peg_._711) and (1423744_._3_._peg_._1265 or 1423744_._3_._peg_._1266 or 1423744_._3_._peg_._1267 or 1423744_._3_._peg_._707 or 1423744_._3_._peg_._708 or 1423744_._3_._peg_._709)

20. Carbamoyl-phosphate:L-aspartate carbamoyltransferase (rxn01018_c), EC 2.1.3.2
   L-Aspartate + Carbamoylphosphate => Phosphate + H+ + N-Carbamoyl-L-aspartate  (cytosol)
   Genes: 1423744_._3_._peg_._1260

21. ATP:cytidine 5'-phosphotransferase (rxn00365_c), EC 2.7.1.-, 2.7.1.213, 2.7.1.48
   ATP + Cytidine <=> ADP + CMP + H+  (cytosol)
   Genes: 1423744_._3_._peg_._336

22. UTP:cytidine 5'-phosphotransferase (rxn00368_c), EC 2.7.1.48
   UTP + Cytidine <=> UDP + CMP + H+  (cytosol)
   Genes: 1423744_._3_._peg_._336

23. dCTP aminohydrolase (dUMP-forming) (rxn05059_c), EC 3.5.4.30
   2 H2O + dCTP <=> PPi + NH3 + H+ + dUMP  (cytosol)
   Genes: 1423744_._3_._peg_._811

24. ATP:deoxyuridine 5'-phosphotransferase (rxn01518_c), EC 2.7.1.21
   ATP + Deoxyuridine <=> ADP + H+ + dUMP  (cytosol)
   Genes: 1423744_._3_._peg_._587

25. 5,10-Methylenetetrahydrofolate:dUMP C-methyltransferase (rxn01520_c), EC 2.1.1.45
   5-10-Methylenetetrahydrofolate + dUMP => dTMP + Dihydrofolate  (cytosol)
   Genes: 1423744_._3_._peg_._383

26. ATP:thymidine 5'-phosphotransferase (rxn01143_c), EC 2.7.1.21
   ATP + Thymidine <=> ADP + H+ + dTMP  (cytosol)
   Genes: 1423744_._3_._peg_._587

27. ATP:dTMP phosphotransferase (rxn01513_c), EC 2.7.4.12, 2.7.4.13, 2.7.4.9
   ATP + H+ + dTMP <=> ADP + dTDP  (cytosol)
   Genes: 1423744_._3_._peg_._136

28. Deoxycytidine aminohydrolase (rxn01800_c), EC 3.5.4.14, 3.5.4.5
   H2O + H+ + Deoxycytidine => NH3 + Deoxyuridine  (cytosol)
   Genes: 1423744_._3_._peg_._811 or (1423744_._3_._peg_._1600 or 1423744_._3_._peg_._1601)

29. deoxyuridine:orthophosphate 2-deoxy-D-ribosyltransferase (rxn01799_c), EC 2.4.2.1, 2.4.2.23, 2.4.2.3
   Phosphate + Deoxyuridine <=> Uracil + deoxyribose-1-phosphate  (cytosol)
   Genes: 1423744_._3_._peg_._1669

30. uracil hydro-lyase (adding D-ribose 5-phosphate;pseudouridine-5'-phosphate-forming) (rxn00776_c), EC 3.2.-.-, 4.2.1.70
   Uracil + ribose-5-phosphate => H2O + Pseudouridine 5'-phosphate  (cytosol)
   Genes: (1423744_._3_._peg_._2073 or 1423744_._3_._peg_._715) and (1423744_._3_._peg_._2085 or 1423744_._3_._peg_._2086) and 1423744_._3_._peg_._1379 and 1423744_._3_._peg_._409

31. UMP:diphosphate phospho-alpha-D-ribosyltransferase (rxn00711_c), EC 2.4.2.9
   Uracil + PRPP => PPi + H+ + UMP  (cytosol)
   Genes: (1423744_._3_._peg_._578 or 1423744_._3_._peg_._579 or 1423744_._3_._peg_._580) and 1423744_._3_._peg_._714

32. (S)-dihydroorotate:fumarate oxidoreductase (rxn01360_c), EC 1.3.3.1, 1.3.98.1
   O2 + S-Dihydroorotate => H2O2 + Orotate  (cytosol)
   Genes: 1423744_._3_._peg_._1268 or 1423744_._3_._peg_._1269

33. Orotidine-5'-phosphate:diphosphate phospho-alpha-D-ribosyl-transferase (rxn01362_c), EC 2.4.2.10
   PRPP + Orotate => PPi + H+ + Orotidylic acid  (cytosol)
   Genes: 1423744_._3_._peg_._1984 or 1423744_._3_._peg_._1166

34. orotidine-5'-phosphate carboxy-lyase (UMP-forming) (rxn00710_c), EC 4.1.1.23
   H+ + Orotidylic acid => CO2 + UMP  (cytosol)
   Genes: 1423744_._3_._peg_._1983

35. Cytidine aminohydrolase (rxn01368_c), EC 3.5.4.5
   H2O + H+ + Cytidine => NH3 + Uridine  (cytosol)
   Genes: 1423744_._3_._peg_._811 or (1423744_._3_._peg_._1600 or 1423744_._3_._peg_._1601)

36. dUTP nucleotidohydrolase (rxn01519_c), EC 3.6.1.19, 3.6.1.23
   H2O + dUTP => PPi + 2 H+ + dUMP  (cytosol)
   Genes: (1423744_._3_._peg_._163 or 1423744_._3_._peg_._164) or 1423744_._3_._peg_._74